# Cardiolipin Biosynthesis CL(i-14:0/a-13:0/a-21:0/i-12:0)[rac] (SMP0409411)

Organism: Mus musculus
Category: Metabolite Pathway / Metabolic

## Summary
Cardiolipin (CL) is an important component of the inner mitochondrial membrane where it constitutes about 20% of the total lipid composition. It is essential for the optimal function of numerous enzymes that are involved in mitochondrial energy metabolism (Wikipedia). Cardiolipin biosynthesis occurs mainly in the mitochondria, but there also exists an alternative synthesis route for CDP-diacylglycerol that takes place in the endoplasmic reticulum. This second route may supplement this pathway. All membrane-localized enzymes are coloured dark green in the image. First, dihydroxyacetone phosphate (or glycerone phosphate) from glycolysis is used by the cytosolic enzyme glycerol-3-phosphate dehydrogenase [NAD(+)] to synthesize sn-glycerol 3-phosphate. Second, the mitochondrial outer membrane enzyme glycerol-3-phosphate acyltransferase esterifies an acyl-group to the sn-1 position of sn-glycerol 3-phosphate to form 1-acyl-sn-glycerol 3-phosphate (lysophosphatidic acid or LPA). Third, the enzyme 1-acyl-sn-glycerol-3-phosphate acyltransferase converts LPA into phosphatidic acid (PA or 1,2-diacyl-sn-glycerol 3-phosphate) by esterifying an acyl-group to the sn-2 position of the glycerol backbone. PA is then transferred to the inner mitochondrial membrane to continue cardiolipin synthesis. Fourth, magnesium-dependent phosphatidate cytidylyltransferase catalyzes the conversion of PA into CDP-diacylglycerol. Fifth, CDP-diacylglycerol--glycerol-3-phosphate 3-phosphatidyltransferase synthesizes phosphatidylglycerophosphate (PGP). Sixth, phosphatidylglycerophosphatase and protein-tyrosine phosphatase dephosphorylates PGP to form phosphatidylglycerol (PG). Last, cardiolipin synthase catalyzes the synthesis of cardiolipin by transferring a phosphatidyl group from a second CDP-diacylglycerol to PG. It requires a divalent metal cation cofactor.

## Proteins
Glycerol-3-phosphate dehydrogenase [NAD(+)], cytoplasmic (Gpd1, P13707); Glycerol-3-phosphate dehydrogenase [NAD(+)], cytoplasmic (Gpd1, Q5DTS5); 1-Acyl-sn-glycerol-3-phosphate acyltransferase epsilon (Agpat5, Q9D1E8); 1-acyl-sn-glycerol-3-phosphate acyltransferase epsilon (Agpat5, Q8CGN6); Phosphatidate cytidylyltransferase 2 (Cds2, Q99L43); Phosphatidate cytidylyltransferase 2 (Cds2, Q6NSU1); CDP-diacylglycerol--glycerol-3-phosphate 3-phosphatidyltransferase, mitochondrial (Pgs1, Q8BHF7); CDP-diacylglycerol--glycerol-3-phosphate 3-phosphatidyltransferase, mitochondrial (Pgs1, Q8R4R7); Phosphatidylglycerophosphatase and protein-tyrosine phosphatase 1 (Ptpmt1, Q66GT5); Phosphatidylglycerophosphatase and protein-tyrosine phosphatase 1 (Ptpmt1, Q9D622); Glycerol-3-phosphate acyltransferase; Cardiolipin synthase

## Genes in the diagram
Gpam, Crls1

## Metabolites
Anteisotridecanoyl-CoA; CDP-DG(a-21:0/i-12:0); CDP-DG(i-14:0/a-13:0); Coenzyme A; Cytidine monophosphate; Cytidine triphosphate; Dihydroxyacetone phosphate; Glycerol 3-phosphate; Hydrogen Ion; Isotetradecanoyl-CoA; LysoPA(i-14:0/0:0); NAD; NADH; PA(i-14:0/a-13:0); PG(16:0/16:0); PGP(i-14:0/a-13:0); Phosphate; Pyrophosphate; Water

## Reactions among these elements
1. Dihydroxyacetone phosphate + NADH => Glycerol 3-phosphate + NAD; enzyme: Glycerol-3-phosphate dehydrogenase [NAD(+)], cytoplasmic (Gpd1)
2. Isotetradecanoyl-CoA + Glycerol 3-phosphate => Coenzyme A + LysoPA(i-14:0/0:0); enzyme: Glycerol-3-phosphate acyltransferase
3. LysoPA(i-14:0/0:0) + Anteisotridecanoyl-CoA => PA(i-14:0/a-13:0) + Coenzyme A; enzyme: 1-Acyl-sn-glycerol-3-phosphate acyltransferase epsilon
4. Cytidine triphosphate + PA(i-14:0/a-13:0) => Pyrophosphate + CDP-DG(i-14:0/a-13:0); enzyme: Phosphatidate cytidylyltransferase 2
5. CDP-DG(i-14:0/a-13:0) + Glycerol 3-phosphate => PGP(i-14:0/a-13:0) + Cytidine monophosphate; enzyme: CDP-diacylglycerol--glycerol-3-phosphate 3-phosphatidyltransferase, mitochondrial

## References
PMID 3027100, PMID 3755721, PMID 3015943, PMID 1721057, PMID 16682971, PMID 16141072